AGORA2 Escherichia coli BCE008 MS 13: Vitamin B6 metabolism
Organism: Escherichia coli BCE008 MS 13
14 reactions and 18 genes.

1. Erythrose 4-phosphate dehydrogenase (E4PD), EC 1.2.1.72
   D-Erythrose 4-phosphate + H2O + NAD+ ⇌ 4-Phospho-D-erythronate + 2 H+ + NADH  (cytosol)
   Genes: 1116471.3.1664.peg

2. Erythronate 4-phosphate (4per) dehydrogenase (PERD), EC 1.1.1.290
   4-Phospho-D-erythronate + NAD+ ⇌ H+ + NADH + 2-Oxo-3-hydroxy-4-phosphobutanoate  (cytosol)
   Genes: 1116471.3.2801_3.peg

3. O-Phospho-4-hydroxy-L-threonine:2-oxoglutarate aminotransferase (OHPBAT), EC 2.6.1.52
   L-glutamate + 2-Oxo-3-hydroxy-4-phosphobutanoate ⇌ 2-Oxoglutarate + O-Phospho-4-hydroxy-L-threonine  (cytosol)
   Genes: 1116471.3.1063.peg

4. 4-Hydroxy-L-threonine synthase (4HTHRS), EC 4.2.3.1
   H2O + O-Phospho-4-hydroxy-L-threonine → 4-Hydroxy-L-threonine + phosphate  (cytosol)
   Genes: WP_000781113.1 or ECBCE008MS13_RS22650

5. NAD-dependent threonine 4-phosphate dehydrogenase (PHTHRDH), EC 1.1.1.262
   NAD+ + O-Phospho-4-hydroxy-L-threonine ⇌ 2-Amino-3-oxo-4-phosphonooxybutyrate + H+ + NADH  (cytosol)
   Genes: 1116471.3.235_6.peg

6. 4-hydroxythreonine-4-phosphate dehydrogenase (AMOPBHL), EC 1.1.1.262
   2-Amino-3-oxo-4-phosphonooxybutyrate + H+ → 3-Amino-2-oxopropyl phosphate + CO2  (cytosol)
   Genes: ECBCE008MS13_RS22430 or WP_000241259.1

7. pyridoxine 5-phosphate synthase (PDX5PSYN), EC 2.6.99.2
   3-Amino-2-oxopropyl phosphate + 1-deoxy-D-xylulose 5-phosphate → 2 H2O + H+ + Pyridoxine 5-phosphate + phosphate  (cytosol)
   Genes: 1116471.3.3128.peg

8. Pyridoxine 5-Phosphate Oxidase (PDX5PO), EC 1.4.3.5
   O2 + Pyridoxine 5-phosphate → Hydrogen peroxide + Pyridoxal 5-phosphate  (cytosol)
   Genes: 1116471.3.1991.peg

9. pyridoxine 5-phosphate oxidase (anaerboic (PDX5PO2), EC 1.4.3.5
   NAD+ + Pyridoxine 5-phosphate → H+ + NADH + Pyridoxal 5-phosphate  (cytosol)

10. 4-(phosphonooxy)threonine:NAD oxidoreductase (POTOR)
   NAD+ + O-Phospho-4-hydroxy-L-threonine ⇌ 3-Amino-2-oxopropyl phosphate + CO2 + NADH  (cytosol)
   Genes: WP_000241259.1 or ECBCE008MS13_RS22430

11. Pyridoxamine Kinase (PYDAMK), EC 2.7.1.35
   ATP + Pyridoxamine → ADP + H+ + Pyridoxamine 5-phosphate  (cytosol)
   Genes: (ECBCE008MS13_RS10550 or WP_000789751.1 or ECBCE008MS13_RS14600) or (ECBCE008MS13_RS22655 or WP_000241660.1)

12. Pyridoxamine 5-Phosphate Oxidase (PYAM5POr), EC 1.4.3.5
   H2O + O2 + Pyridoxamine 5-phosphate → Hydrogen peroxide + Ammonium + Pyridoxal 5-phosphate  (cytosol)
   Genes: ECBCE008MS13_RS14590

13. Pyridoxal Kinase (PYDXK), EC 2.7.1.35
   ATP + Pyridoxal → ADP + H+ + Pyridoxal 5-phosphate  (cytosol)
   Genes: 1116471.3.1989_11.peg or 1116471.3.2881_11.peg

14. Pyridoxine Kinase (PYDXNK), EC 2.7.1.35
   ATP + Pyridoxine → ADP + H+ + Pyridoxine 5-phosphate  (cytosol)
   Genes: (WP_000789751.1 or ECBCE008MS13_RS14600 or ECBCE008MS13_RS10550) or (ECBCE008MS13_RS22655 or WP_000241660.1)